Thiamine metabolism in Ruminococcaceae nov ERR1022449
Subsystem of AGORA2 Ruminococcaceae nov ERR1022449, a genome-scale metabolic model of Ruminococcaceae nov ERR1022449, version 2.01. It holds 8 reactions and 10 genes.

1. 4-amino-5-hydroxymethyl-2-methylpyrimidine synthetase
   5-amino-1-(5-phospho-D-ribosyl)imidazole + H2O => 4-Amino-5-hydroxymethyl-2-methylpyrimidine + glycolaldehyde + 0.5 O2 + phosphate  (cytosol)
   Genes: ERR1022449.contigs.RAST.CDS.656

2. hydroxymethylpyrimidine kinase (ATP), EC 2.7.1.49
   4-Amino-5-hydroxymethyl-2-methylpyrimidine + ATP => 4-Amino-2-methyl-5-phosphomethylpyrimidine + ADP + H+  (cytosol)
   Genes: ERR1022449.contigs.RAST.CDS.469

3. phosphomethylpyrimidine kinase, EC 2.7.4.7
   4-Amino-2-methyl-5-phosphomethylpyrimidine + ATP => 2-Methyl-4-amino-5-hydroxymethylpyrimidine diphosphate + ADP  (cytosol)
   Genes: ERR1022449.contigs.RAST.CDS.469

4. thiamine-phosphate diphosphorylase, EC 2.5.1.3
   2-Methyl-4-amino-5-hydroxymethylpyrimidine diphosphate + 4-Methyl-5-(2-phosphoethyl)-thiazole + H+ => Diphosphate + Thiamin monophosphate  (cytosol)
   Genes: ERR1022449.contigs.RAST.CDS.468

5. 4-amino-2-methyl-5-phosphomethylpyrimidine synthetase
   5-amino-1-(5-phospho-D-ribosyl)imidazole + H2O + NAD+ => 4-Amino-2-methyl-5-phosphomethylpyrimidine + 2 Formate + 3 H+ + NADH  (cytosol)

6. hydroxyethylthiazole kinase, EC 2.7.1.50
   4-Methyl-5-(2-hydroxyethyl)-thiazole + ATP => 4-Methyl-5-(2-phosphoethyl)-thiazole + ADP + H+  (cytosol)
   Genes: ERR1022449.contigs.RAST.CDS.467

7. thiazole phosphate synthesis
   ATP + L-cysteine + 1-deoxy-D-xylulose 5-phosphate + L-tyrosine => 4-Hydroxy-benzyl alcohol + 4-Methyl-5-(2-phosphoethyl)-thiazole + L-alanine + AMP + CO2 + H2O + H+ + Diphosphate  (cytosol)
   Genes: unknown gene and ERR1022449.contigs.RAST.CDS.848 and ERR1022449.contigs.RAST.CDS.849 and unknown genes and (ERR1022449.contigs.RAST.CDS.3054 or ERR1022449.contigs.RAST.CDS.1930 or ERR1022449.contigs.RAST.CDS.2865)

8. Thiamin Pyrophosphokinase (Ec 2.7.6.2)
   ATP + Thiamin => AMP + H+ + Thiamine diphosphate  (cytosol)
   Genes: ERR1022449.contigs.RAST.CDS.2864

Genes: ERR1022449.contigs.RAST.CDS.656, ERR1022449.contigs.RAST.CDS.467, ERR1022449.contigs.RAST.CDS.469, ERR1022449.contigs.RAST.CDS.848, ERR1022449.contigs.RAST.CDS.849, ERR1022449.contigs.RAST.CDS.3054, ERR1022449.contigs.RAST.CDS.1930, ERR1022449.contigs.RAST.CDS.2865, ERR1022449.contigs.RAST.CDS.2864, ERR1022449.contigs.RAST.CDS.468